# Biosynthesis of secondary metabolites - Pistacia vera (pistachio) (part 5 of 6)
KEGG pathway pvy01110
Organism: Pistacia vera (pistachio) (Eukaryotes > Plants > Eudicots > Sumac family)
Derived from the reference map by orthology, which does not show that the pathway is active here.

Further reactions
- Phosphatidate <=> 1-Acyl-sn-glycerol 3-phosphate. Phosphatidate + CoA <=> 1-Acyl-sn-glycerol 3-phosphate + Acyl-CoA (R02241, EC 2.3.1.51). Catalysed by 1-acyl-sn-glycerol-3-phosphate acyltransferase: 116132865; lysocardiolipin and lysophospholipid acyltransferase: 116110619, 116125481; lysophospholipid acyltransferase: 116133564; lysophosphatidic acid acyltransferase / lysophosphatidylinositol acyltransferase: 116109641, 116140060; TAG lipase / steryl ester hydrolase / phospholipase A2 / LPA acyltransferase: 116132742.
- Phosphatidylcholine <=> 1,2-Diacyl-sn-glycerol. Phosphatidylcholine + H2O <=> 1,2-Diacyl-sn-glycerol + Choline phosphate (R01312, EC 3.1.4.3). Catalysed by phospholipase C: 116106355, 116106879, 116113705, 116120426, 116129596, 116142802.
- 1,2-Diacyl-sn-glycerol <=> Phosphatidate. ATP + 1,2-Diacyl-sn-glycerol <=> ADP + Phosphatidate (R02240, EC 2.7.1.107). Catalysed by diacylglycerol kinase (ATP): 116107104, 116113201, 116116705, 116131731, 116144060.
- Links 1,2-Diacyl-sn-glycerol and Triacylglycerol. Phospholipid + 1,2-Diacyl-sn-glycerol <=> Lysophospholipid + Triacylglycerol (R05333, EC 2.3.1.158). Catalysed by phospholipid:diacylglycerol acyltransferase: 116120024, 116142184, 116146808.
- Links Triacylglycerol and 1,2-Diacyl-sn-glycerol. Triacylglycerol + CoA <=> 1,2-Diacyl-sn-glycerol + Acyl-CoA (R02251, EC 2.3.1.20). Catalysed by diacylglycerol O-acyltransferase 1: 116113684; diacylglycerol O-acyltransferase 2, plant: 116127728; diacylglycerol O-acyltransferase 3, plant: 116139072, 116144474; diacylglycerol/phytol O-acyltransferase: 116124247, 116129826, 116143037.
- Links 1,2-Diacyl-sn-glycerol and Sulfoquinovosyldiacylglycerol. UDP-6-sulfoquinovose + 1,2-Diacyl-sn-glycerol <=> Sulfoquinovosyldiacylglycerol + UDP (R06867). Catalysed by sulfoquinovosyltransferase: 116117561, 116133765.
- Phosphatidylcholine <=> (9Z,12Z,15Z)-Octadecatrienoic acid. Phosphatidylcholine + H2O <=> 1-Acyl-sn-glycero-3-phosphocholine + (9Z,12Z,15Z)-Octadecatrienoic acid (R07859, EC 3.1.1.4). Catalysed by secretory phospholipase A2: 116106589, 116145465; TAG lipase / steryl ester hydrolase / phospholipase A2 / LPA acyltransferase: 116132742.
- Phosphatidylcholine <=> (9Z,12Z,15Z)-Octadecatrienoic acid. Phosphatidylcholine + H2O <=> 2-Acyl-sn-glycero-3-phosphocholine + (9Z,12Z,15Z)-Octadecatrienoic acid (R07860, EC 3.1.1.32). Catalysed by phospholipase A1: 116135959, 116136028; phospholipase A1: 116105763, 116107196, 116126560.
- Phosphatidylethanolamine <=> 1,2-Diacyl-sn-glycerol. Phosphatidylethanolamine + H2O <=> 1,2-Diacyl-sn-glycerol + Ethanolamine phosphate (R02052, EC 3.1.4.3). Catalysed by phospholipase C: 116106355, 116106879, 116113705, 116120426, 116129596, 116142802.
- Phosphatidyl-N-methylethanolamine <=> Phosphatidyl-N-dimethylethanolamine. S-Adenosyl-L-methionine + Phosphatidyl-N-methylethanolamine <=> S-Adenosyl-L-homocysteine + Phosphatidyl-N-dimethylethanolamine (R03424, EC 2.1.1.71). Catalysed by phosphatidyl-N-methylethanolamine N-methyltransferase: 116142099.
- Phosphatidyl-N-dimethylethanolamine <=> Phosphatidylcholine. S-Adenosyl-L-methionine + Phosphatidyl-N-dimethylethanolamine <=> S-Adenosyl-L-homocysteine + Phosphatidylcholine (R01320, EC 2.1.1.71). Catalysed by phosphatidyl-N-methylethanolamine N-methyltransferase: 116142099.
- Phosphatidylethanolamine <=> 1,2-Diacyl-sn-glycerol. CDP-ethanolamine + 1,2-Diacyl-sn-glycerol <=> CMP + Phosphatidylethanolamine (R02057, EC 2.7.8.1). Catalysed by ethanolaminephosphotransferase: 116132159.
- Phosphatidylserine <=> Phosphatidylethanolamine. Phosphatidylethanolamine + L-Serine <=> Phosphatidylserine + Ethanolamine (R07376, EC 2.7.8.29). Catalysed by phosphatidylserine synthase 2: 116123945.
- ADP <=> ATP. ATP + NDP <=> ADP + Nucleoside triphosphate (R00331, EC 2.7.4.6). Catalysed by nucleoside-diphosphate kinase: 116109242, 116124783, 116135973.
- L-Ornithine <=> L-Glutamate 5-semialdehyde. L-Ornithine + 2-Oxoglutarate <=> L-Glutamate 5-semialdehyde + L-Glutamate (R00667, EC 2.6.1.13). Catalysed by ornithine--oxo-acid transaminase: 116117388.
- L-Glutamate 5-semialdehyde <=> L-Glutamyl 5-phosphate. L-Glutamate 5-semialdehyde + Orthophosphate + NADP+ <=> L-Glutamyl 5-phosphate + NADPH + H+ (R03313, EC 1.2.1.41). Catalysed by delta-1-pyrroline-5-carboxylate synthetase: 116111949, 116132462, 116132514.
- N-Acetyl-L-glutamate 5-semialdehyde <=> N-Acetyl-L-glutamate 5-phosphate. N-Acetyl-L-glutamate 5-semialdehyde + Orthophosphate + NADP+ <=> N-Acetyl-L-glutamate 5-phosphate + NADPH + H+ (R03443, EC 1.2.1.38). Catalysed by N-acetyl-gamma-glutamyl-phosphate reductase: 116107294.
- L-Ornithine <=> Putrescine. L-Ornithine <=> Putrescine + CO2 (R00670, EC 4.1.1.17). Catalysed by ornithine decarboxylase: 116119081, 116123840.
- N-Methylputrescine <=> 1-Methylpyrrolinium. N-Methylputrescine + Oxygen + H+ <=> 1-Methylpyrrolinium + Hydrogen peroxide + Ammonia (R04027, EC 1.4.3.21). Catalysed by primary-amine oxidase: 116113826, 116118600, 116119612, 116119681, 116125398, 116125409, 116128760, 116130502, 116130520, 116144840.
- S-Adenosylmethioninamine + Putrescine <=> Spermidine. S-Adenosylmethioninamine + Putrescine <=> 5'-Methylthioadenosine + Spermidine (R01920, EC 2.5.1.16). Catalysed by spermidine synthase: 116121326, 116133293, 116135676.
- sn-Glycerol 3-phosphate <=> Glycerone phosphate. sn-Glycerol 3-phosphate + NAD+ <=> Glycerone phosphate + NADH + H+ (R00842, EC 1.1.1.8). Catalysed by glycerol-3-phosphate dehydrogenase (NAD+): 116107848, 116123436, 116129744, 116139405, 116139483, 116143543.
- sn-Glycerol 3-phosphate <=> Glycerone phosphate. sn-Glycerol 3-phosphate + FAD <=> Glycerone phosphate + FADH2 (R00848, EC 1.1.5.3). Catalysed by glycerol-3-phosphate dehydrogenase: 116115364, 116124366.
- sn-Glycerol 3-phosphate <=> 1-Acyl-sn-glycerol 3-phosphate. sn-Glycerol 3-phosphate + Acyl-CoA <=> 1-Acyl-sn-glycerol 3-phosphate + CoA (R00851, EC 2.3.1.15). Catalysed by glycerol-3-phosphate O-acyltransferase 3/4: 116134336; glycerol-3-phosphate acyltransferase: 116109138, 116115488, 116124880, 116131480, 116132588, 116132590, 116132602, 116133754, 116133760, 116133767, 116134316.
- sn-Glycerol 3-phosphate <=> 2-Acyl-sn-glycerol 3-phosphate. sn-Glycerol 3-phosphate + Acyl-CoA <=> 2-Acyl-sn-glycerol 3-phosphate + CoA (R06872, EC 2.3.1.198). Catalysed by glycerol-3-phosphate acyltransferase: 116109138, 116115488, 116124880, 116131480, 116132588, 116132590, 116132602, 116133754, 116133760, 116133767, 116134316.
- D-Ribulose 5-phosphate <=> D-Xylulose 5-phosphate (R01529, EC 5.1.3.1). Catalysed by ribulose-phosphate 3-epimerase: 116110308, 116139636.
- 4-Hydroxy-3-polyprenylbenzoate <=> 3,4-Dihydroxy-5-polyprenylbenzoate. 4-Hydroxy-3-polyprenylbenzoate + 2 Reduced [2Fe-2S] ferredoxin + Oxygen + 2 H+ <=> 3,4-Dihydroxy-5-polyprenylbenzoate + 2 Oxidized [2Fe-2S] ferredoxin + H2O (R08770, EC 1.14.15.45). Catalysed by 4-hydroxy-3-polyprenylbenzoate 5-hydroxylase / 2-methoxy-6-polyprenylphenol 4-hydroxylase: 116143039.
- 3,4-Dihydroxy-5-polyprenylbenzoate <=> 3-Methoxy-4-hydroxy-5-polyprenylbenzoate. 3,4-Dihydroxy-5-polyprenylbenzoate + S-Adenosyl-L-methionine <=> 3-Methoxy-4-hydroxy-5-polyprenylbenzoate + S-Adenosyl-L-homocysteine (R08771, EC 2.1.1.114). Catalysed by polyprenyldihydroxybenzoate methyltransferase / 3-demethylubiquinol 3-O-methyltransferase: 116116092.
- 3-Methoxy-4-hydroxy-5-polyprenylbenzoate <=> 2-Polyprenyl-6-methoxyphenol. 3-Methoxy-4-hydroxy-5-polyprenylbenzoate <=> 2-Polyprenyl-6-methoxyphenol + CO2 (R08772, EC 4.1.1.130). Catalysed by 4-hydroxy-3-methoxy-5-polyprenylbenzoate decarboxylase: 116125853.
- 2-Polyprenyl-6-methoxyphenol <=> 2-Polyprenyl-6-methoxy-1,4-benzoquinone. 2-Polyprenyl-6-methoxyphenol + Oxygen <=> 2-Polyprenyl-6-methoxy-1,4-benzoquinone + H2O (R08773, EC 1.14.13.-). Catalysed by 4-hydroxy-3-polyprenylbenzoate 5-hydroxylase / 2-methoxy-6-polyprenylphenol 4-hydroxylase: 116143039.
- 2-Polyprenyl-6-methoxy-1,4-benzoquinone <=> 2-Polyprenyl-3-methyl-6-methoxy-1,4-benzoquinone. 2-Polyprenyl-6-methoxy-1,4-benzoquinone + S-Adenosyl-L-methionine <=> 2-Polyprenyl-3-methyl-6-methoxy-1,4-benzoquinone + S-Adenosyl-L-homocysteine (R08774). Catalysed by 2-methoxy-6-polyprenyl-1,4-benzoquinol methylase: 116129303.
- 2-Polyprenyl-3-methyl-5-hydroxy-6-methoxy-1,4-benzoquinone <=> Ubiquinone. 2-Polyprenyl-3-methyl-5-hydroxy-6-methoxy-1,4-benzoquinone + S-Adenosyl-L-methionine <=> Ubiquinone + S-Adenosyl-L-homocysteine (R08781, EC 2.1.1.64). Catalysed by polyprenyldihydroxybenzoate methyltransferase / 3-demethylubiquinol 3-O-methyltransferase: 116116092.
- Indolylmethylthiohydroximate <=> Indolylmethyl-desulfoglucosinolate. Indolylmethylthiohydroximate + UDP-glucose <=> Indolylmethyl-desulfoglucosinolate + UDP (R08164, EC 2.4.1.195). Catalysed by N-hydroxythioamide S-beta-glucosyltransferase: 116135986, 116144017, 116144067.
- D-Fructose 6-phosphate <=> D-Fructose 1,6-bisphosphate. ATP + D-Fructose 6-phosphate <=> ADP + D-Fructose 1,6-bisphosphate (R00756, EC 2.7.1.11). Catalysed by 6-phosphofructokinase 1: 116105026, 116105048, 116121257, 116125285, 116125313, 116126160, 116133623, 116142381, 116144100, 116146183, 116146213.
- D-Fructose 1,6-bisphosphate <=> Glycerone phosphate + D-Glyceraldehyde 3-phosphate (R01068, EC 4.1.2.13). Catalysed by fructose-bisphosphate aldolase, class I: 116111853, 116124014, 116130096, 116132314, 116133944.
- D-Glyceraldehyde 3-phosphate <=> Glycerone phosphate (R01015, EC 5.3.1.1). Catalysed by triosephosphate isomerase (TIM): 116114833, 116117743, 116118172, 116118403, 116146247, 116146256.
- D-Glyceraldehyde 3-phosphate <=> 3-Phospho-D-glyceroyl phosphate. D-Glyceraldehyde 3-phosphate + Orthophosphate + NAD+ <=> 3-Phospho-D-glyceroyl phosphate + NADH + H+ (R01061, EC 1.2.1.12). Catalysed by glyceraldehyde 3-phosphate dehydrogenase (phosphorylating): 116106094, 116124435, 116128411, 116130162.
- D-Glyceraldehyde 3-phosphate + D-Fructose 6-phosphate <=> D-Erythrose 4-phosphate + D-Xylulose 5-phosphate. D-Fructose 6-phosphate + D-Glyceraldehyde 3-phosphate <=> D-Erythrose 4-phosphate + D-Xylulose 5-phosphate (R01067, EC 2.2.1.1). Catalysed by transketolase: 116115349, 116128071.
- D-Glyceraldehyde 3-phosphate + Sedoheptulose 7-phosphate <=> D-Xylulose 5-phosphate + D-Ribose 5-phosphate. Sedoheptulose 7-phosphate + D-Glyceraldehyde 3-phosphate <=> D-Ribose 5-phosphate + D-Xylulose 5-phosphate (R01641, EC 2.2.1.1). Catalysed by transketolase: 116115349, 116128071.
- D-Ribose 5-phosphate <=> 5-Phospho-alpha-D-ribose 1-diphosphate. ATP + D-Ribose 5-phosphate <=> AMP + 5-Phospho-alpha-D-ribose 1-diphosphate (R01049, EC 2.7.6.1). Catalysed by ribose-phosphate pyrophosphokinase: 116104970, 116117997, 116138409.
- D-Ribose 5-phosphate <=> D-Ribulose 5-phosphate (R01056, EC 5.3.1.6). Catalysed by ribose 5-phosphate isomerase A: 116106758, 116119169, 116133819, 116143947.
- D-Glyceraldehyde 3-phosphate + Sedoheptulose 7-phosphate <=> D-Erythrose 4-phosphate + D-Fructose 6-phosphate. Sedoheptulose 7-phosphate + D-Glyceraldehyde 3-phosphate <=> D-Erythrose 4-phosphate + D-Fructose 6-phosphate (R08575, EC 2.2.1.2). Catalysed by transaldolase: 116119391, 116125173, 116144589.
- D-Fructose 6-phosphate <=> D-Fructose 1,6-bisphosphate. D-Fructose 1,6-bisphosphate + H2O <=> D-Fructose 6-phosphate + Orthophosphate (R00762, EC 3.1.3.11). Catalysed by fructose-1,6-bisphosphatase I: 116133698, 116142760, 116143386.
- D-Fructose 6-phosphate <=> D-Fructose 1,6-bisphosphate. Diphosphate + D-Fructose 6-phosphate <=> Orthophosphate + D-Fructose 1,6-bisphosphate (R00764, EC 2.7.1.90). Catalysed by diphosphate-dependent phosphofructokinase: 116128649, 116134789, 116137906.
- 2-Oxoadipate <=> Glutaryl-CoA. 2-Oxoadipate + CoA + NAD+ <=> Glutaryl-CoA + CO2 + NADH + H+ (R01933, EC 1.2.1.-). Catalysed by dihydrolipoyl dehydrogenase: 116110904, 116122790, 116122832; 2-oxoglutarate dehydrogenase E2 component (dihydrolipoamide succinyltransferase): 116133942, 116143235.
- L-2-Aminoadipate 6-semialdehyde <=> N6-(L-1,3-Dicarboxypropyl)-L-lysine. N6-(L-1,3-Dicarboxypropyl)-L-lysine + NAD+ + H2O <=> L-Glutamate + L-2-Aminoadipate 6-semialdehyde + NADH + H+ (R02313, EC 1.5.1.9). Catalysed by alpha-aminoadipic semialdehyde synthase: 116114036, 116118520.
- N6-(L-1,3-Dicarboxypropyl)-L-lysine <=> L-Lysine. N6-(L-1,3-Dicarboxypropyl)-L-lysine + NADP+ + H2O <=> L-Lysine + 2-Oxoglutarate + NADPH + H+ (R00716, EC 1.5.1.8). Catalysed by alpha-aminoadipic semialdehyde synthase: 116114036, 116118520.
- L-2-Aminoadipate <=> L-2-Aminoadipate 6-semialdehyde. L-2-Aminoadipate 6-semialdehyde + NAD+ + H2O <=> L-2-Aminoadipate + NADH + H+ (R03102, EC 1.2.1.31). Catalysed by aldehyde dehydrogenase family 7 member A1: 116120273.
- L-2-Aminoadipate <=> L-2-Aminoadipate 6-semialdehyde. L-2-Aminoadipate 6-semialdehyde + NADP+ + H2O <=> L-2-Aminoadipate + NADPH + H+ (R03103, EC 1.2.1.31). Catalysed by aldehyde dehydrogenase family 7 member A1: 116120273.
- Indole <=> L-Tryptophan. L-Serine + Indole <=> L-Tryptophan + H2O (R00674, EC 4.2.1.20). Catalysed by tryptophan synthase alpha chain: 116128384; tryptophan synthase beta chain: 116107878, 116110944, 116144080, 116144713; tryptophan synthase beta chain: 116137735.
- S-Adenosyl-L-methionine <=> S-Adenosylmethioninamine. S-Adenosyl-L-methionine + H+ <=> S-Adenosylmethioninamine + CO2 (R00178, EC 4.1.1.50). Catalysed by S-adenosylmethionine decarboxylase: 116132101, 116132104, 116137732, 116143755, 116145594.
- Gibberellin A9 <=> Gibberellin A51. Gibberellin A9 + 2-Oxoglutarate + Oxygen <=> Gibberellin A51 + Succinate + CO2 (R06337, EC 1.14.11.13). Catalysed by gibberellin 2beta-dioxygenase: 116107879, 116110916, 116114758, 116115586, 116129514, 116130106, 116130155, 116130403, 116132616, 116141745, 116144454.
- Gibberellin A51 <=> Gibberellin A51-catabolite (R06343, EC 1.14.11.13). Catalysed by gibberellin 2beta-dioxygenase: 116107879, 116110916, 116114758, 116115586, 116129514, 116130106, 116130155, 116130403, 116132616, 116141745, 116144454.
- L-Arginine <=> Urea + L-Ornithine. L-Arginine + H2O <=> L-Ornithine + Urea (R00551, EC 3.5.3.1). Catalysed by arginase: 116128080.
- L-Arginine <=> Agmatine. L-Arginine <=> Agmatine + CO2 (R00566, EC 4.1.1.19). Catalysed by arginine decarboxylase: 116116151, 116143727.
- Agmatine <=> N-Carbamoylputrescine. Agmatine + H2O <=> N-Carbamoylputrescine + Ammonia (R01416, EC 3.5.3.12). Catalysed by agmatine deiminase: 116115278.
- Isocitrate <=> 2-Oxoglutarate. Isocitrate + NAD+ <=> 2-Oxoglutarate + CO2 + NADH + H+ (R00709, EC 1.1.1.41). Catalysed by isocitrate dehydrogenase (NAD+): 116134475, 116134500, 116144400.
- Isocitrate <=> Oxalosuccinate. Isocitrate + NADP+ <=> Oxalosuccinate + NADPH + H+ (R01899, EC 1.1.1.42). Catalysed by isocitrate dehydrogenase: 116107715, 116117998, 116142076.
- Oxalosuccinate <=> 2-Oxoglutarate. Oxalosuccinate <=> 2-Oxoglutarate + CO2 (R00268, EC 1.1.1.42). Catalysed by isocitrate dehydrogenase: 116107715, 116117998, 116142076.
- (S)-Malate <=> Fumarate. (S)-Malate <=> Fumarate + H2O (R01082, EC 4.2.1.2). Catalysed by fumarate hydratase, class II: 116146706, 116146733.
- D-Glucose 1-phosphate <=> ADP-glucose. ADP-glucose + H2O <=> AMP + D-Glucose 1-phosphate (R00951, EC 3.6.1.21). Catalysed by ADP-sugar diphosphatase: 116108948, 116116957.
- D-Glucose 1-phosphate <=> alpha-D-Glucose 6-phosphate (R00959, EC 5.4.2.2). Catalysed by phosphoglucomutase: 116121825, 116130053.
- alpha-D-Glucose 6-phosphate <=> beta-D-Glucose 6-phosphate (R02739, EC 5.1.3.15, 5.3.1.9). Catalysed by glucose-6-phosphate 1-epimerase: 116109586, 116113175, 116115877, 116115892, 116116572, 116118354, 116137017, 116145328, 116145356, 116145403; glucose-6-phosphate isomerase: 116119406, 116123129.
- beta-D-Glucose 6-phosphate <=> D-Glucono-1,5-lactone 6-phosphate. beta-D-Glucose 6-phosphate + NADP+ <=> D-Glucono-1,5-lactone 6-phosphate + NADPH + H+ (R02736, EC 1.1.1.363, 1.1.1.49). Catalysed by glucose-6-phosphate 1-dehydrogenase: 116110366, 116123099, 116123122, 116131264, 116139780, 116141948.
- D-Glucono-1,5-lactone 6-phosphate <=> 6-Phospho-D-gluconate. D-Glucono-1,5-lactone 6-phosphate + H2O <=> 6-Phospho-D-gluconate (R02035, EC 3.1.1.31). Catalysed by 6-phosphogluconolactonase: 116116536, 116131548, 116132899.
- 6-Phospho-D-gluconate <=> D-Ribulose 5-phosphate. 6-Phospho-D-gluconate + NADP+ <=> D-Ribulose 5-phosphate + CO2 + NADPH + H+ (R01528, EC 1.1.1.44). Catalysed by 6-phosphogluconate dehydrogenase: 116122643, 116122645, 116137731, 116139902, 116145343.
- 6-Phospho-D-gluconate <=> D-Ribulose 5-phosphate. 6-Phospho-D-gluconate + NAD+ <=> D-Ribulose 5-phosphate + CO2 + NADH + H+ (R10221, EC 1.1.1.343). Catalysed by 6-phosphogluconate dehydrogenase: 116122643, 116122645, 116137731, 116139902, 116145343.
- beta-D-Glucose 6-phosphate <=> D-Glucono-1,5-lactone 6-phosphate. beta-D-Glucose 6-phosphate + NAD+ <=> D-Glucono-1,5-lactone 6-phosphate + NADH + H+ (R10907, EC 1.1.1.363). Catalysed by glucose-6-phosphate 1-dehydrogenase: 116110366, 116123099, 116123122, 116131264, 116139780, 116141948.
- alpha-D-Glucose 6-phosphate <=> beta-D-Fructose 6-phosphate (R02740, EC 5.3.1.9). Catalysed by glucose-6-phosphate isomerase: 116119406, 116123129.
- alpha-D-Glucose 6-phosphate <=> D-Fructose 6-phosphate (R13199, EC 5.3.1.9). Catalysed by glucose-6-phosphate isomerase: 116119406, 116123129.
- D-Glucose 1-phosphate <=> D-Glucose 6-phosphate (R08639, EC 5.4.2.2). Catalysed by phosphoglucomutase: 116121825, 116130053.
- D-Glucose 6-phosphate <=> D-Glucose. ATP + D-Glucose <=> ADP + D-Glucose 6-phosphate (R00299, EC 2.7.1.1). Catalysed by hexokinase: 116104887, 116108526, 116113731, 116134170, 116134171, 116141851, 116142495.
- D-Gluconic acid <=> 6-Phospho-D-gluconate. ATP + D-Gluconic acid <=> ADP + 6-Phospho-D-gluconate (R01737, EC 2.7.1.12). Catalysed by gluconokinase: 116112296.
- D-Glucose 6-phosphate <=> D-Fructose 6-phosphate (R00771, EC 5.3.1.9). Catalysed by glucose-6-phosphate isomerase: 116119406, 116123129.
- D-Glucose 6-phosphate <=> 1D-myo-Inositol 3-phosphate (R07324, EC 5.5.1.4). Catalysed by myo-inositol-1-phosphate synthase: 116116752.
- 1D-myo-Inositol 3-phosphate <=> myo-Inositol. 1D-myo-Inositol 3-phosphate + H2O <=> myo-Inositol + Orthophosphate (R01187, EC 3.1.3.25). Catalysed by myo-inositol-1(or 4)-monophosphatase: 116119121; inositol-phosphate phosphatase / L-galactose 1-phosphate phosphatase: 116115806; inositol-phosphate phosphatase / L-galactose 1-phosphate phosphatase / histidinol-phosphatase: 116110131.
- 1D-myo-Inositol 3-phosphate <=> myo-Inositol. ATP + myo-Inositol <=> ADP + 1D-myo-Inositol 3-phosphate (R07279, EC 2.7.1.64). Catalysed by 1D-myo-inositol 3-kinase: 116129584.
- Starch <=> D-Glucose 1-phosphate. Starch + Orthophosphate <=> Amylose + D-Glucose 1-phosphate (R02111, EC 2.4.1.1). Catalysed by glycogen phosphorylase: 116113065, 116113224, 116127890; 4-alpha-glucanotransferase: 116108380, 116136269.
- Starch <=> Maltose + Dextrin. Starch <=> Dextrin + Maltose (R02112, EC 3.2.1.1, 3.2.1.2). Catalysed by alpha-amylase: 116119000, 116125625, 116144954; beta-amylase: 116106680, 116112515, 116117624, 116136284, 116136758, 116142670, 116142977.
- Maltodextrin <=> Maltose. Maltodextrin + H2O <=> Maltose (R11262, EC 3.2.1.1, 3.2.1.2). Catalysed by alpha-amylase: 116119000, 116125625, 116144954; beta-amylase: 116106680, 116112515, 116117624, 116136284, 116136758, 116142670, 116142977.
- alpha,alpha-Trehalose <=> D-Glucose. alpha,alpha-Trehalose + H2O <=> 2 D-Glucose (R00010, EC 3.2.1.28). Catalysed by alpha,alpha-trehalase: 116106581.
- Naringenin <=> Eriodictyol. Naringenin + [Reduced NADPH---hemoprotein reductase] + Oxygen <=> Eriodictyol + [Oxidized NADPH---hemoprotein reductase] + H2O (R02442, EC 1.14.14.81, 1.14.14.82). Catalysed by flavonoid 3'-monooxygenase: 116116966, 116134244; flavonoid 3',5'-hydroxylase: 116110943, 116110956, 116126796, 116126798, 116126842.
- Eriodictyol <=> Taxifolin. Eriodictyol + 2-Oxoglutarate + Oxygen <=> Taxifolin + Succinate + CO2 (R03640, EC 1.14.11.9). Catalysed by naringenin 3-dioxygenase: 116139362.
- Taxifolin <=> Quercetin. Taxifolin + 2-Oxoglutarate + Oxygen <=> Quercetin + Succinate + CO2 + H2O (R02160, EC 1.14.20.6). Catalysed by flavonol synthase: 116110546, 116110548, 116110558, 116133801, 116145683.
- Isoquercitrin <=> Rutin. Isoquercitrin + UDP-L-rhamnose <=> Rutin + UDP (R04900, EC 2.4.1.159). Catalysed by flavonol-3-O-glucoside L-rhamnosyltransferase: 116144158, 116144201, 116144250.
- Quercetin <=> Myricetin. Quercetin + [Reduced NADPH---hemoprotein reductase] + Oxygen <=> Myricetin + [Oxidized NADPH---hemoprotein reductase] + H2O (R10258, EC 1.14.14.81). Catalysed by flavonoid 3',5'-hydroxylase: 116110943, 116110956, 116126796, 116126798, 116126842.
- Taxifolin <=> Dihydromyricetin. Taxifolin + [Reduced NADPH---hemoprotein reductase] + Oxygen <=> Dihydromyricetin + [Oxidized NADPH---hemoprotein reductase] + H2O (R03639, EC 1.14.14.81). Catalysed by flavonoid 3',5'-hydroxylase: 116110943, 116110956, 116126796, 116126798, 116126842.
- Dihydromyricetin <=> Myricetin. Dihydromyricetin + 2-Oxoglutarate + Oxygen <=> Myricetin + Succinate + CO2 + H2O (R06539, EC 1.14.20.6). Catalysed by flavonol synthase: 116110546, 116110548, 116110558, 116133801, 116145683.
- Eriodictyol <=> Pentahydroxyflavanone. Eriodictyol + [Reduced NADPH---hemoprotein reductase] + Oxygen <=> Pentahydroxyflavanone + [Oxidized NADPH---hemoprotein reductase] + H2O (R04902, EC 1.14.14.81). Catalysed by flavonoid 3',5'-hydroxylase: 116110943, 116110956, 116126796, 116126798, 116126842.
- Pentahydroxyflavanone <=> Dihydromyricetin. Pentahydroxyflavanone + 2-Oxoglutarate + Oxygen <=> Dihydromyricetin + Succinate + CO2 (R05039, EC 1.14.11.9). Catalysed by naringenin 3-dioxygenase: 116139362.
- Eriodictyol <=> Luteolin. Eriodictyol + [Reduced NADPH---hemoprotein reductase] + Oxygen <=> Luteolin + [Oxidized NADPH---hemoprotein reductase] + 2 H2O (R12279, EC 1.14.19.76). Catalysed by flavone synthase II: 116113484, 116113521, 116129556, 116145436.
- Apigenin <=> Luteolin. Apigenin + [Reduced NADPH---hemoprotein reductase] + Oxygen <=> Luteolin + [Oxidized NADPH---hemoprotein reductase] + H2O (R06537, EC 1.14.14.81, 1.14.14.82). Catalysed by flavonoid 3'-monooxygenase: 116116966, 116134244; flavonoid 3',5'-hydroxylase: 116110943, 116110956, 116126796, 116126798, 116126842.
- Naringenin <=> Apigenin. Naringenin + [Reduced NADPH---hemoprotein reductase] + Oxygen <=> Apigenin + [Oxidized NADPH---hemoprotein reductase] + 2 H2O (R12278, EC 1.14.19.76). Catalysed by flavone synthase II: 116113484, 116113521, 116129556, 116145436.
- O-Succinyl-L-homoserine <=> Succinate + L-Cystathionine. O-Succinyl-L-homoserine + L-Cysteine <=> L-Cystathionine + Succinate (R03260, EC 2.5.1.48). Catalysed by cystathionine gamma-synthase: 116112084.
- Succinate <=> Succinyl-CoA. GTP + Succinate + CoA <=> GDP + Orthophosphate + Succinyl-CoA (R00432, EC 6.2.1.4). Catalysed by succinyl-CoA synthetase alpha subunit: 116116040; succinyl-CoA synthetase beta subunit: 116135384.
- Succinate <=> Succinyl-CoA. ITP + Succinate + CoA <=> IDP + Orthophosphate + Succinyl-CoA (R00727, EC 6.2.1.4). Catalysed by succinyl-CoA synthetase alpha subunit: 116116040; succinyl-CoA synthetase beta subunit: 116135384.
- Succinate <=> Fumarate. Quinone + Succinate <=> Hydroquinone + Fumarate (R02164, EC 1.3.5.1). Catalysed by succinate dehydrogenase (ubiquinone) flavoprotein subunit: 116113018, 116113091; succinate dehydrogenase (ubiquinone) iron-sulfur subunit: 116107816, 116123444.
- O-Phospho-L-homoserine <=> L-Cystathionine. O-Phospho-L-homoserine + L-Cysteine <=> L-Cystathionine + Orthophosphate (R13363, EC 2.5.1.160). Catalysed by plant cystathionine gamma-synthase: 116112084.
- L-Threonine <=> Glycine. L-Threonine <=> Glycine + Acetaldehyde (R00751, EC 4.1.2.48). Catalysed by threonine aldolase: 116107347.
- L-Threonine <=> 2-Oxobutanoate. L-Threonine <=> 2-Oxobutanoate + Ammonia (R00996, EC 4.3.1.19). Catalysed by threonine dehydratase: 116110494.
- Daidzein <=> 2'-Hydroxydaidzein. Daidzein + [Reduced NADPH---hemoprotein reductase] + Oxygen <=> 2'-Hydroxydaidzein + [Oxidized NADPH---hemoprotein reductase] + H2O (R06606, EC 1.14.14.90). Catalysed by isoflavone/4'-methoxyisoflavone 2'-hydroxylase: 116109383, 116120583, 116120646, 116121581, 116125665.
- Pseudobaptigenin <=> 2',7-Dihydroxy-4',5'-methylenedioxyisoflavone. Pseudobaptigenin + [Reduced NADPH---hemoprotein reductase] + Oxygen <=> 2',7-Dihydroxy-4',5'-methylenedioxyisoflavone + [Oxidized NADPH---hemoprotein reductase] + H2O (R07746, EC 1.14.14.90). Catalysed by isoflavone/4'-methoxyisoflavone 2'-hydroxylase: 116109383, 116120583, 116120646, 116121581, 116125665.
- Abscisate <=> 8'-Hydroxyabscisate. Abscisate + [Reduced NADPH---hemoprotein reductase] + Oxygen <=> 8'-Hydroxyabscisate + [Oxidized NADPH---hemoprotein reductase] + H2O (R07202, EC 1.14.14.137). Catalysed by (+)-abscisic acid 8'-hydroxylase: 116112994, 116118485, 116125636, 116130343, 116140873.
- Abscisate <=> Abscisic acid glucose ester. Abscisate + UDP-glucose <=> Abscisic acid glucose ester + UDP (R07575, EC 2.4.1.263). Catalysed by abscisate beta-glucosyltransferase: 116107750, 116114688.
- dTDP-L-rhamnose <=> dTDP-4-oxo-6-deoxy-D-glucose. dTDP-L-rhamnose + NADP+ <=> dTDP-4-oxo-6-deoxy-D-glucose + NADPH + H+ (R08935, EC 1.1.1.-). Catalysed by 3,5-epimerase/4-reductase: 116142897.
- Geranyl diphosphate <=> (R)-Limonene. Geranyl diphosphate <=> (R)-Limonene + Diphosphate (R06120, EC 4.2.3.20). Catalysed by (R)-limonene synthase: 116111384, 116117133, 116118367, 116118374, 116120605, 116125800, 116133856, 116133858.
- (6E)-8-Hydroxygeraniol <=> (6E)-8-Oxogeranial. (6E)-8-Hydroxygeraniol + 2 NADP+ <=> (6E)-8-Oxogeranial + 2 NADPH + 2 H+ (R08499, EC 1.1.1.324). Catalysed by 8-hydroxygeraniol dehydrogenase: 116129781, 116131356, 116133638, 116143840, 116143842, 116143843, 116146377.
- Geranyl diphosphate <=> all-trans-Nonaprenyl diphosphate. Geranyl diphosphate + 7 Isopentenyl diphosphate <=> all-trans-Nonaprenyl diphosphate + 7 Diphosphate (R09250, EC 2.5.1.84). Catalysed by all-trans-nonaprenyl-diphosphate synthase: 116125242.
- delta-Carotene <=> epsilon-Carotene (R07840, EC 5.5.1.18). Catalysed by lycopene epsilon-cyclase: 116113694.
- beta-Carotene <=> 9-cis-beta-Carotene (R10282, EC 5.2.1.14). Catalysed by beta-carotene isomerase: 116145871.
- 9-cis-beta-Carotene <=> 9-cis-10'-Apo-beta-carotenal. 9-cis-beta-Carotene + Oxygen <=> 9-cis-10'-Apo-beta-carotenal + beta-Ionone (R10557, EC 1.13.11.68). Catalysed by 9-cis-beta-carotene 9',10'-cleaving dioxygenase: 116117739.
- 9-cis-10'-Apo-beta-carotenal <=> Carlactone. 9-cis-10'-Apo-beta-carotenal + 2 Oxygen <=> Carlactone + (2E,4E,6E)-7-Hydroxy-4-methylhepta-2,4,6-trienal (R10558, EC 1.13.11.69). Catalysed by carlactone synthase / all-trans-10'-apo-beta-carotenal 13,14-cleaving dioxygenase: 116140704.
- Links Echinenone and 3'-Hydroxyechinenone. Echinenone + 2 Reduced ferredoxin + H+ + Oxygen <=> 3'-Hydroxyechinenone + 2 Oxidized ferredoxin + H2O (R07561, EC 1.14.15.24). Catalysed by beta-carotene 3-hydroxylase: 116107134.
- Links 3'-Hydroxyechinenone and Adonixanthin. 3'-Hydroxyechinenone + 2 Reduced ferredoxin + H+ + Oxygen <=> Adonixanthin + 2 Oxidized ferredoxin + H2O (R07569, EC 1.14.15.24). Catalysed by beta-carotene 3-hydroxylase: 116107134.
- Echinenone <=> 3-Hydroxyechinenone. Echinenone + 2 Reduced ferredoxin + H+ + Oxygen <=> 3-Hydroxyechinenone + 2 Oxidized ferredoxin + H2O (R07562, EC 1.14.15.24). Catalysed by beta-carotene 3-hydroxylase: 116107134.
- 3-Hydroxyechinenone <=> Adonixanthin. 3-Hydroxyechinenone + 2 Reduced ferredoxin + H+ + Oxygen <=> Adonixanthin + 2 Oxidized ferredoxin + H2O (R07570, EC 1.14.15.24). Catalysed by beta-carotene 3-hydroxylase: 116107134.
- Dihydrokaempferol <=> Taxifolin. Dihydrokaempferol + [Reduced NADPH---hemoprotein reductase] + Oxygen <=> Taxifolin + [Oxidized NADPH---hemoprotein reductase] + H2O (R03124, EC 1.14.14.81, 1.14.14.82). Catalysed by flavonoid 3'-monooxygenase: 116116966, 116134244; flavonoid 3',5'-hydroxylase: 116110943, 116110956, 116126796, 116126798, 116126842.
- Dihydrokaempferol <=> Kaempferol. Dihydrokaempferol + 2-Oxoglutarate + Oxygen <=> Kaempferol + Succinate + CO2 + H2O (R03126, EC 1.14.20.6). Catalysed by flavonol synthase: 116110546, 116110548, 116110558, 116133801, 116145683.
- Kaempferol <=> Quercetin. Kaempferol + [Reduced NADPH---hemoprotein reductase] + Oxygen <=> Quercetin + [Oxidized NADPH---hemoprotein reductase] + H2O (R06538, EC 1.14.14.81, 1.14.14.82). Catalysed by flavonoid 3'-monooxygenase: 116116966, 116134244; flavonoid 3',5'-hydroxylase: 116110943, 116110956, 116126796, 116126798, 116126842.
- Kaempferol 3-O-glucoside <=> Kaempferol-3-O-rutinoside. Kaempferol 3-O-glucoside + UDP-L-rhamnose <=> Kaempferol-3-O-rutinoside + UDP (R12046, EC 2.4.1.159). Catalysed by flavonol-3-O-glucoside L-rhamnosyltransferase: 116144158, 116144201, 116144250.
- cis-3,4-Leucopelargonidin <=> Dihydrokaempferol. cis-3,4-Leucopelargonidin + 2-Oxoglutarate + Oxygen <=> Dihydrokaempferol + Succinate + CO2 + H2O (R06540, EC 1.14.20.4). Catalysed by anthocyanidin synthase: 116143357.
- cis-3,4-Leucopelargonidin <=> Afzelechin. cis-3,4-Leucopelargonidin + NADPH + H+ <=> Afzelechin + NADP+ + H2O (R06615, EC 1.17.1.3). Catalysed by leucoanthocyanidin reductase: 116124900.
- Pelargonidin <=> Pelargonidin 3-O-glucoside. Pelargonidin + UDP-glucose <=> Pelargonidin 3-O-glucoside + UDP (R06534, EC 2.4.1.115). Catalysed by anthocyanidin 3-O-glucosyltransferase: 116144649.
- Fe-coproporphyrin III <=> Coproporphyrin III. Fe-coproporphyrin III + 2 H+ <=> Coproporphyrin III + Fe2+ (R11329, EC 4.99.1.9). Catalysed by protoporphyrin/coproporphyrin ferrochelatase: 116123290, 116129811, 116135109, 116143966.
- Aminofructose 6-phosphate <=> Iminoerythrose 4-phosphate. Aminofructose 6-phosphate + D-Ribose 5-phosphate <=> Iminoerythrose 4-phosphate + Sedoheptulose 7-phosphate (R06590, EC 2.2.1.1). Catalysed by transketolase: 116115349, 116128071.
- Cadaverine <=> 5-Aminopentanal. Cadaverine + H2O + Oxygen <=> 5-Aminopentanal + Ammonia + Hydrogen peroxide (R06740, EC 1.4.3.21). Catalysed by primary-amine oxidase: 116113826, 116118600, 116119612, 116119681, 116125398, 116125409, 116128760, 116130502, 116130520, 116144840.
- AMP <=> ADP. ADP + H2O <=> AMP + Orthophosphate (R00122, EC 3.6.1.5). Catalysed by apyrase: 116106057, 116132828; apyrase: 116120713.
- AMP <=> ADP. ATP + AMP <=> 2 ADP (R00127, EC 2.7.4.3). Catalysed by adenylate kinase: 116107881, 116107962, 116111518, 116115085, 116119488, 116119490, 116122139, 116126445, 116140787; adenylate kinase: 116114418, 116114421.
